A KEGG organism pathway
Organism: Lysinibacillus sp. YS11 (Prokaryotes > Bacteria > Bacilli > Lysinibacillus)
The steps and any description are KEGG's general ones. This genome's genes are matched to them by orthology.

[Reaction sequence 1]
Step 1: Acetyl-CoA + Oxaloacetate <=> Citrate. Citrate + CoA <=> Acetyl-CoA + H2O + Oxaloacetate (R00351, EC 2.3.3.1). Catalysed by citrate synthase: LBYS11_16975.
Step 2: Citrate <=> Isocitrate. Citrate <=> cis-Aconitate + H2O (R01325, EC 4.2.1.3). Catalysed by aconitate hydratase: acnA (LBYS11_12015). Then: Isocitrate <=> cis-Aconitate + H2O (R01900, EC 4.2.1.3). Catalysed by aconitate hydratase: acnA. Alternatively: Citrate <=> Isocitrate (R01324, EC 4.2.1.3). Catalysed by aconitate hydratase: acnA.
Step 3: Isocitrate => 2-Oxoglutarate. Isocitrate + NADP+ <=> Oxalosuccinate + NADPH + H+ (R01899, EC 1.1.1.42). Catalysed by isocitrate dehydrogenase: LBYS11_16970. Then: Oxalosuccinate <=> 2-Oxoglutarate + CO2 (R00268, EC 1.1.1.42). Catalysed by isocitrate dehydrogenase: LBYS11_16970. Alternatively: Isocitrate + NADP+ <=> 2-Oxoglutarate + CO2 + NADPH + H+ (R00267, EC 1.1.1.42). Catalysed by isocitrate dehydrogenase: LBYS11_16970.
Step 4: 2-Oxoglutarate + Enzyme N6-(lipoyl)lysine => [Dihydrolipoyllysine-residue succinyltransferase] S-succinyldihydrolipoyllysine. 2-Oxoglutarate + Thiamin diphosphate <=> 3-Carboxy-1-hydroxypropyl-ThPP + CO2 (R00621, EC 1.2.4.2). Catalysed by 2-oxoglutarate dehydrogenase E1 component: LBYS11_10820. Then: 3-Carboxy-1-hydroxypropyl-ThPP + Enzyme N6-(lipoyl)lysine <=> [Dihydrolipoyllysine-residue succinyltransferase] S-succinyldihydrolipoyllysine + Thiamin diphosphate (R03316, EC 1.2.4.2). Catalysed by 2-oxoglutarate dehydrogenase E1 component: LBYS11_10820. Alternatively: 2-Oxoglutarate + Enzyme N6-(lipoyl)lysine <=> [Dihydrolipoyllysine-residue succinyltransferase] S-succinyldihydrolipoyllysine + CO2 (R01700, EC 1.2.4.2). Catalysed by 2-oxoglutarate dehydrogenase E1 component: LBYS11_10820.
Step 5: [Dihydrolipoyllysine-residue succinyltransferase] S-succinyldihydrolipoyllysine <=> Succinyl-CoA + Enzyme N6-(dihydrolipoyl)lysine. Succinyl-CoA + Enzyme N6-(dihydrolipoyl)lysine <=> CoA + [Dihydrolipoyllysine-residue succinyltransferase] S-succinyldihydrolipoyllysine (R02570, EC 2.3.1.61). Catalysed by 2-oxoglutarate dehydrogenase E2 component (dihydrolipoamide succinyltransferase): LBYS11_10825.
Step 6: Enzyme N6-(dihydrolipoyl)lysine <=> Enzyme N6-(lipoyl)lysine. Enzyme N6-(dihydrolipoyl)lysine + NAD+ <=> Enzyme N6-(lipoyl)lysine + NADH + H+ (R07618, EC 1.8.1.4). Catalysed by dihydrolipoyl dehydrogenase: lpdA (LBYS11_03710), lpdA (LBYS11_04115), lpdA (LBYS11_14130).
* Alternative to steps 4-5: 2-Oxoglutarate <=> Succinyl-CoA. 2 Reduced ferredoxin + Succinyl-CoA + CO2 + 2 H+ <=> 2 Oxidized ferredoxin + 2-Oxoglutarate + CoA (R01197, EC 1.2.7.11, 1.2.7.3). Catalysed by 2-oxoglutarate/2-oxoacid ferredoxin oxidoreductase subunit alpha: LBYS11_05450; 2-oxoglutarate/2-oxoacid ferredoxin oxidoreductase subunit beta: LBYS11_05455.
Step 7: Succinyl-CoA <=> Succinate. ATP + Succinate + CoA <=> ADP + Orthophosphate + Succinyl-CoA (R00405, EC 6.2.1.5). Catalysed by succinyl-CoA synthetase alpha subunit: LBYS11_04920; succinyl-CoA synthetase beta subunit: LBYS11_04915. Alternatively: Succinyl-CoA + Acetate <=> Acetyl-CoA + Succinate (R10343, EC 2.8.3.18). Catalysed by succinyl-CoA:acetate CoA-transferase: LBYS11_20735, LBYS11_01975.
Step 8: Succinate <=> Fumarate. Quinone + Succinate <=> Hydroquinone + Fumarate (R02164, EC 1.3.5.1). Catalysed by succinate dehydrogenase flavoprotein subunit: LBYS11_16600; succinate dehydrogenase iron-sulfur subunit: LBYS11_16595; succinate dehydrogenase cytochrome b subunit: LBYS11_16605.
Step 9: Fumarate <=> (S)-Malate. (S)-Malate <=> Fumarate + H2O (R01082, EC 4.2.1.2). Catalysed by fumarate hydratase, class I: LBYS11_19690; fumarate hydratase, class II: fumC (LBYS11_08880).
Step 10: (S)-Malate => Oxaloacetate. (S)-Malate + NAD+ <=> Oxaloacetate + NADH + H+ (R00342, EC 1.1.1.37). Catalysed by malate dehydrogenase: mdh (LBYS11_07530), mdh (LBYS11_16965), mdh (LBYS11_08835). Alternatively: (S)-Malate + Quinone <=> Oxaloacetate + Hydroquinone (R00361, EC 1.1.5.4). Catalysed by malate dehydrogenase (quinone): LBYS11_22685.

[Reaction sequence 2]
Step 1: Pyruvate + Thiamin diphosphate => 2-(alpha-Hydroxyethyl)thiamine diphosphate. Pyruvate + Thiamin diphosphate <=> 2-(alpha-Hydroxyethyl)thiamine diphosphate + CO2 (R00014, EC 1.2.4.1). Catalysed by pyruvate dehydrogenase E1 component subunit alpha: pdhA (LBYS11_04100); pyruvate dehydrogenase E1 component subunit beta: LBYS11_04105.
Step 2: 2-(alpha-Hydroxyethyl)thiamine diphosphate + Enzyme N6-(lipoyl)lysine <=> [Dihydrolipoyllysine-residue acetyltransferase] S-acetyldihydrolipoyllysine + Thiamin diphosphate (R03270, EC 1.2.4.1). Catalysed by pyruvate dehydrogenase E1 component subunit alpha: pdhA; pyruvate dehydrogenase E1 component subunit beta: LBYS11_04105.
Step 3: [Dihydrolipoyllysine-residue acetyltransferase] S-acetyldihydrolipoyllysine <=> Acetyl-CoA + Enzyme N6-(dihydrolipoyl)lysine. Acetyl-CoA + Enzyme N6-(dihydrolipoyl)lysine <=> CoA + [Dihydrolipoyllysine-residue acetyltransferase] S-acetyldihydrolipoyllysine (R02569, EC 2.3.1.12). Catalysed by pyruvate dehydrogenase E2 component (dihydrolipoyllysine-residue acetyltransferase): LBYS11_04110.
* Alternative to steps 1-3: Pyruvate => Acetyl-CoA. Pyruvate + CoA + NAD+ <=> Acetyl-CoA + CO2 + NADH + H+ (R00209, EC 1.2.1.104). Catalysed by pyruvate dehydrogenase E1 component subunit alpha: pdhA; pyruvate dehydrogenase E1 component subunit beta: LBYS11_04105; dihydrolipoyl dehydrogenase: lpdA; pyruvate dehydrogenase E2 component (dihydrolipoyllysine-residue acetyltransferase): LBYS11_04110. Alternatively: 2 Reduced ferredoxin + Acetyl-CoA + CO2 + 2 H+ <=> 2 Oxidized ferredoxin + Pyruvate + CoA (R01196, EC 1.2.7.11). Catalysed by 2-oxoglutarate/2-oxoacid ferredoxin oxidoreductase subunit alpha: LBYS11_05450; 2-oxoglutarate/2-oxoacid ferredoxin oxidoreductase subunit beta: LBYS11_05455.
Step 4: Enzyme N6-(dihydrolipoyl)lysine <=> Enzyme N6-(lipoyl)lysine. Reaction R07618 (lpdA), as in step 6 of reaction sequence 1.

[Further reactions]
* Oxaloacetate => Phosphoenolpyruvate. ATP + Oxaloacetate <=> ADP + Phosphoenolpyruvate + CO2 (R00341, EC 4.1.1.49). Catalysed by phosphoenolpyruvate carboxykinase (ATP): pckA (LBYS11_17480).
* Pyruvate => Oxaloacetate. ATP + Pyruvate + HCO3- <=> ADP + Orthophosphate + Oxaloacetate (R00344, EC 6.4.1.1). Catalysed by pyruvate carboxylase: pyc (LBYS11_04240).

[Compounds on the reference map, across all species]
Pyruvate; Acetyl-CoA; 2-Oxoglutarate; Oxaloacetate; Succinate; Thiamin diphosphate; Phosphoenolpyruvate; Succinyl-CoA; Fumarate; (S)-Malate; Citrate; Isocitrate; cis-Aconitate; 2-(alpha-Hydroxyethyl)thiamine diphosphate; Oxalosuccinate; 3-Carboxy-1-hydroxypropyl-ThPP; Enzyme N6-(lipoyl)lysine; Enzyme N6-(dihydrolipoyl)lysine; [Dihydrolipoyllysine-residue succinyltransferase] S-succinyldihydrolipoyllysine; [Dihydrolipoyllysine-residue acetyltransferase] S-acetyldihydrolipoyllysine

The pathway described above: Citrate cycle (TCA cycle) - Lysinibacillus sp. YS11
KEGG pathway lys00020
Class: Metabolism > Carbohydrate metabolism

The citrate cycle (TCA cycle, Krebs cycle) is an important aerobic pathway for the final steps of the oxidation of carbohydrates and fatty acids. The cycle starts with acetyl-CoA, the activated form of acetate, derived from glycolysis and pyruvate oxidation for carbohydrates and from beta oxidation of fatty acids. The two-carbon acetyl group in acetyl-CoA is transferred to the four-carbon compound of oxaloacetate to form the six-carbon compound of citrate. In a series of reactions two carbons in citrate are oxidized to CO2 and the reaction pathway supplies NADH for use in the oxidative phosphorylation and other metabolic processes. The pathway also supplies important precursor metabolites including 2-oxoglutarate. At the end of the cycle the remaining four-carbon part is transformed back to oxaloacetate. According to the genome sequence data, many organisms seem to lack genes for the full cycle, but contain genes for specific segments.

[Modules complete in this genome]
* Citrate cycle, first carbon oxidation, oxaloacetate => 2-oxoglutarate (M00010)
* Citrate cycle, second carbon oxidation, 2-oxoglutarate => oxaloacetate (M00011)
* Gluconeogenesis, oxaloacetate => fructose-6P (M00003)
* Citrate cycle (TCA cycle, Krebs cycle) (M00009)
* Pyruvate oxidation, pyruvate => acetyl-CoA (M00307)

[Related pathways]
* Glycolysis / Gluconeogenesis; Ascorbate and aldarate metabolism; Fatty acid biosynthesis; Fatty acid elongation; Fatty acid degradation; Oxidative phosphorylation; Arginine biosynthesis; Alanine, aspartate and glutamate metabolism; Valine, leucine and isoleucine degradation; Tyrosine metabolism; D-Amino acid metabolism; Glyoxylate and dicarboxylate metabolism
